# De Novo Triacylglycerol Biosynthesis TG(15:0/20:5(5Z,8Z,11Z,14Z,17Z)/22:1(13Z)) (SMP0073818, PW074834)

Organism: Bos taurus
Category: Metabolic

## Description
A triglyceride (TG, triacylglycerol, TAG, or triacylglyceride) is an ester derived from glycerol and three fatty acids. Triglycerides are the main constituents of body fat in humans and other animals, as well as vegetable fat. They are also present in the blood to enable the bidirectional transference of adipose fat and blood glucose from the liver, and are a major component of human skin oils (Wikipedia). De novo biosynthesis of triglycerides is also known as the phosphatidic acid pathway, and it is mainly associated with the liver and adipose tissue. All membrane-localized enzymes are coloured dark green in the image. First, dihydroxyacetone phosphate (or glycerone phosphate) from glycolysis is used by the cytosolic enzyme glycerol-3-phosphate dehydrogenase [NAD(+)] to synthesize sn-glycerol 3-phosphate. Second, the mitochondrial outer membrane enzyme glycerol-3-phosphate acyltransferase esterifies an acyl-group to the sn-1 position of sn-glycerol 3-phosphate to form 1-acyl-sn-glycerol 3-phosphate (lysophosphatidic acid or LPA). The next three steps are localized to the endoplasmic reticulum membrane. The enzyme 1-acyl-sn-glycerol-3-phosphate acyltransferase converts LPA into phosphatidic acid (1,2-diacyl-sn-glycerol 3-phosphate) by esterifying an acyl-group to the sn-2 position of the glycerol backbone. Next, magnesium-dependent phosphatidate phosphatase catalyzes the conversion of phosphatidic acid into diacylglycerol. Last, the enzyme diacylglycerol O-acyltransferase synthesizes triacylglycerol from diacylglycerol and a fatty acyl-CoA.

## Steps
1. NADH + Dihydroxyacetone phosphate + Hydrogen Ion => NAD + Glycerol 3-phosphate; catalyst: Glycerol-3-phosphate dehydrogenase [NAD(+)], cytoplasmic (GPD1)
2. Pentadecanoyl-CoA + Glycerol 3-phosphate => Coenzyme A + LPA(15:0/0:0); catalyst: Dihydroxyacetone phosphate acyltransferase (GNPAT)
3. Transport: LPA(15:0/0:0) [Mitochondrial Outer Membrane] => LPA(15:0/0:0) [Endoplasmic Reticulum Membrane]
4. Eicosapentaenoyl-CoA + LPA(15:0/0:0) => Coenzyme A + PA(15:0/20:5(5Z,8Z,11Z,14Z,17Z)); catalyst: 1-acyl-sn-glycerol-3-phosphate acyltransferase alpha (AGPAT1)
5. Water + PA(15:0/20:5(5Z,8Z,11Z,14Z,17Z)) => DG(15:0/20:5(5Z,8Z,11Z,14Z,17Z)/0:0) + Phosphate; catalyst: Lipin 1 (LPIN1)
6. DG(15:0/20:5(5Z,8Z,11Z,14Z,17Z)/0:0) + Erucoyl-CoA => Coenzyme A + TG(15:0/20:5(5Z,8Z,11Z,14Z,17Z)/22:1(13Z)); catalyst: Diacylglycerol O-acyltransferase 1 (DGAT1)

## Linked pathways
Glycolysis via Dihydroxyacetone phosphate

## Proteins
Glycerol-3-phosphate dehydrogenase [NAD(+)], cytoplasmic (GPD1, Q5EA88); Dihydroxyacetone phosphate acyltransferase (GNPAT, A4IF87); Lipin 1 (LPIN1, E1BPE8); Diacylglycerol O-acyltransferase 1 (DGAT1, Q8MK44); 1-acyl-sn-glycerol-3-phosphate acyltransferase alpha (AGPAT1, Q95JH2)

## Metabolites
Coenzyme A; DG(15:0/20:5(5Z,8Z,11Z,14Z,17Z)/0:0); Dihydroxyacetone phosphate; Eicosapentaenoyl-CoA; Erucoyl-CoA; Glycerol 3-phosphate; Hydrogen Ion; LPA(15:0/0:0); NAD; NADH; PA(15:0/20:5(5Z,8Z,11Z,14Z,17Z)); Pentadecanoyl-CoA; Phosphate; TG(15:0/20:5(5Z,8Z,11Z,14Z,17Z)/22:1(13Z)); Water